# Cardiolipin Biosynthesis CL(11:0/18:2(9Z,11Z)/i-19:0/a-25:0) (SMP0259735)

Organism: Mus musculus
Category: Metabolite Pathway / Metabolic

## Description
Cardiolipin (CL) is an important component of the inner mitochondrial membrane where it constitutes about 20% of the total lipid composition. It is essential for the optimal function of numerous enzymes that are involved in mitochondrial energy metabolism (Wikipedia). Cardiolipin biosynthesis occurs mainly in the mitochondria, but there also exists an alternative synthesis route for CDP-diacylglycerol that takes place in the endoplasmic reticulum. This second route may supplement this pathway. All membrane-localized enzymes are coloured dark green in the image. First, dihydroxyacetone phosphate (or glycerone phosphate) from glycolysis is used by the cytosolic enzyme glycerol-3-phosphate dehydrogenase [NAD(+)] to synthesize sn-glycerol 3-phosphate. Second, the mitochondrial outer membrane enzyme glycerol-3-phosphate acyltransferase esterifies an acyl-group to the sn-1 position of sn-glycerol 3-phosphate to form 1-acyl-sn-glycerol 3-phosphate (lysophosphatidic acid or LPA). Third, the enzyme 1-acyl-sn-glycerol-3-phosphate acyltransferase converts LPA into phosphatidic acid (PA or 1,2-diacyl-sn-glycerol 3-phosphate) by esterifying an acyl-group to the sn-2 position of the glycerol backbone. PA is then transferred to the inner mitochondrial membrane to continue cardiolipin synthesis. Fourth, magnesium-dependent phosphatidate cytidylyltransferase catalyzes the conversion of PA into CDP-diacylglycerol. Fifth, CDP-diacylglycerol--glycerol-3-phosphate 3-phosphatidyltransferase synthesizes phosphatidylglycerophosphate (PGP). Sixth, phosphatidylglycerophosphatase and protein-tyrosine phosphatase dephosphorylates PGP to form phosphatidylglycerol (PG). Last, cardiolipin synthase catalyzes the synthesis of cardiolipin by transferring a phosphatidyl group from a second CDP-diacylglycerol to PG. It requires a divalent metal cation cofactor.

## Reactions among these elements
1. Dihydroxyacetone phosphate + NADH => Glycerol 3-phosphate + NAD; enzyme: Glycerol-3-phosphate dehydrogenase [NAD(+)], cytoplasmic (Gpd1)

## Proteins
Glycerol-3-phosphate dehydrogenase [NAD(+)], cytoplasmic (Gpd1, P13707); Glycerol-3-phosphate dehydrogenase [NAD(+)], cytoplasmic (Gpd1, Q5DTS5); 1-Acyl-sn-glycerol-3-phosphate acyltransferase epsilon (Agpat5, Q9D1E8); 1-acyl-sn-glycerol-3-phosphate acyltransferase epsilon (Agpat5, Q8CGN6); Phosphatidate cytidylyltransferase 2 (Cds2, Q99L43); Phosphatidate cytidylyltransferase 2 (Cds2, Q6NSU1); CDP-diacylglycerol--glycerol-3-phosphate 3-phosphatidyltransferase, mitochondrial (Pgs1, Q8BHF7); CDP-diacylglycerol--glycerol-3-phosphate 3-phosphatidyltransferase, mitochondrial (Pgs1, Q8R4R7); Phosphatidylglycerophosphatase and protein-tyrosine phosphatase 1 (Ptpmt1, Q66GT5); Phosphatidylglycerophosphatase and protein-tyrosine phosphatase 1 (Ptpmt1, Q9D622); Glycerol-3-phosphate acyltransferase; Cardiolipin synthase

## Genes in the diagram
Gpam, Crls1

## Metabolites
(9Z,11Z)-Octadecadienoyl-CoA; CDP-DG(i-19:0/a-25:0); Coenzyme A; Cytidine monophosphate; Cytidine triphosphate; Dihydroxyacetone phosphate; Glycerol 3-phosphate; Hydrogen Ion; NAD; NADH; PG(16:0/16:0); Phosphate; Pyrophosphate; Undecanoyl-CoA; Water

## References
PMID 3027100, PMID 3755721, PMID 3015943, PMID 1721057, PMID 16682971, PMID 16141072